fatty acid salvage in an organism or community that the file does not name
Subsystem of GCA_000020225.1 (dienerlab/2026_strain_course), a genome-scale metabolic model of an organism or community that the file does not name. It holds 33 reactions.

1. Butanoate:CoA ligase (AMP-forming) (rxn00873_c0), EC 6.2.1.2, 6.2.1.3
   ATP + CoA + Butyrate => PPi + H+ + AMP + Butyryl-CoA  (cytosol)

2. Palmitate:CoA ligase (AMP-forming) (rxn00947_c0), EC 6.2.1.2, 6.2.1.3
   ATP + CoA + Palmitate => PPi + H+ + AMP + Palmitoyl-CoA  (cytosol)

3. FACOAL140(ISO) (rxn05247_c0), EC 6.2.1.2, 6.2.1.3
   ATP + CoA + fa1 => PPi + AMP + fa1coa  (cytosol)

4. FACOAL150(anteiso) (rxn05248_c0), EC 6.2.1.2, 6.2.1.3
   ATP + CoA + fa4 => PPi + AMP + fa4coa  (cytosol)

5. FACOAL150(ISO) (rxn05249_c0), EC 6.2.1.2, 6.2.1.3
   ATP + CoA + fa3 => PPi + AMP + fa3coa  (cytosol)

6. FACOAL160(ISO) (rxn05250_c0), EC 6.2.1.2, 6.2.1.3
   ATP + CoA + fa6 => PPi + AMP + fa6coa  (cytosol)

7. FACOAL170(anteiso) (rxn05251_c0), EC 6.2.1.2, 6.2.1.3
   ATP + CoA + fa12 => PPi + AMP + fa12coa  (cytosol)

8. FACOAL170(ISO) (rxn05252_c0), EC 6.2.1.2, 6.2.1.3
   ATP + CoA + fa11 => PPi + AMP + fa11coa  (cytosol)

9. acyl-coenzyme A ligase (rxn05736_c0), EC 6.2.1.2, 6.2.1.3
   ATP + CoA + Myristic acid => PPi + H+ + AMP + Myristoyl-CoA  (cytosol)

10. fatty-acid-CoA ligase (decanoate transport via vectoral Co-A coupling) (rxn08448_c0), EC 6.2.1.2, 6.2.1.3
   ATP [cytosol] + CoA [cytosol] + H+ [extracellular space] + Decanoate [extracellular space] => PPi [cytosol] + 2 H+ [cytosol] + AMP [cytosol] + Decanoyl-CoA [cytosol]

11. fatty-acid-CoA ligase (dodecanoate transport via vectoral Co-A coupling) (rxn08449_c0), EC 6.2.1.2, 6.2.1.3
   ATP [cytosol] + CoA [cytosol] + H+ [extracellular space] + ddca [extracellular space] => PPi [cytosol] + 2 H+ [cytosol] + AMP [cytosol] + Lauroyl-CoA [cytosol]

12. fatty-acid-CoA ligase (tetradecanoate transport via vectoral Co-A coupling) (rxn08450_c0), EC 6.2.1.2, 6.2.1.3
   ATP [cytosol] + CoA [cytosol] + H+ [extracellular space] + Myristic acid [extracellular space] => PPi [cytosol] + 2 H+ [cytosol] + AMP [cytosol] + Myristoyl-CoA [cytosol]

13. fatty-acid-CoA ligase (tetradecenoate transport via vectoral Co-A coupling) (rxn08451_c0), EC 6.2.1.2, 6.2.1.3
   ATP [cytosol] + CoA [cytosol] + H+ [extracellular space] + tetradecenoate [extracellular space] => PPi [cytosol] + H+ [cytosol] + AMP [cytosol] + Tetradecenoyl-CoA [cytosol]

14. fatty-acid-CoA ligase (hexadecanoate transport via vectoral Co-A coupling) (rxn08452_c0), EC 6.2.1.2, 6.2.1.3
   ATP [cytosol] + CoA [cytosol] + H+ [extracellular space] + Palmitate [extracellular space] => PPi [cytosol] + 2 H+ [cytosol] + AMP [cytosol] + Palmitoyl-CoA [cytosol]

15. fatty-acid-CoA ligase (hexadecenoate transport via vectoral Co-A coupling) (rxn08453_c0), EC 6.2.1.2, 6.2.1.3
   ATP [cytosol] + CoA [cytosol] + H+ [extracellular space] + hexadecenoate [extracellular space] => PPi [cytosol] + H+ [cytosol] + AMP [cytosol] + Hexadecenoyl-CoA [cytosol]

16. fatty-acid-CoA ligase (octadecanoate transport via vectoral Co-A coupling) (rxn08454_c0), EC 6.2.1.2, 6.2.1.3
   ATP [cytosol] + CoA [cytosol] + H+ [extracellular space] + ocdca [extracellular space] => PPi [cytosol] + 2 H+ [cytosol] + AMP [cytosol] + strcoa [cytosol]

17. fatty-acid-CoA ligase (octadecenoate transport via vectoral Co-A coupling) (rxn08455_c0), EC 6.2.1.2, 6.2.1.3
   ATP [cytosol] + CoA [cytosol] + H+ [extracellular space] + octadecenoate [extracellular space] => PPi [cytosol] + H+ [cytosol] + AMP [cytosol] + Octadecenoyl-CoA [cytosol]

18. fatty-acid-CoA ligase (hexanoate transport via vectoral Co-A coupling) (rxn08456_c0), EC 6.2.1.2, 6.2.1.3
   ATP [cytosol] + CoA [cytosol] + H+ [extracellular space] + Hexanoate [extracellular space] => PPi [cytosol] + 2 H+ [cytosol] + AMP [cytosol] + Hexanoyl-CoA [cytosol]

19. fatty-acid-CoA ligase (octanoate transport via vectoral Co-A coupling) (rxn08457_c0), EC 6.2.1.2, 6.2.1.3
   ATP [cytosol] + CoA [cytosol] + H+ [extracellular space] + octanoate [extracellular space] => PPi [cytosol] + 2 H+ [cytosol] + AMP [cytosol] + Octanoyl-CoA [cytosol]

20. octanoyl-CoA ligase (rxn09444_c0), EC 6.2.1.2, 6.2.1.3
   ATP + CoA + octanoate => PPi + H+ + AMP + Octanoyl-CoA  (cytosol)

21. fatty-acid--CoA ligase (octadecynoate) (rxn09447_c0), EC 6.2.1.2, 6.2.1.3
   ATP + CoA + octadecynoate => PPi + AMP + Octadecynoyl-CoA  (cytosol)

22. acyl-coenzyme A ligase (rxn09449_c0), EC 6.2.1.2, 6.2.1.3
   ATP + CoA + ocdca => PPi + H+ + AMP + strcoa  (cytosol)

23. acyl-coenzyme A ligase (rxn09452_c0), EC 6.2.1.2, 6.2.1.3
   ATP + CoA + ddca => PPi + H+ + AMP + Lauroyl-CoA  (cytosol)

24. fatty-acid--CoA ligase (decanoate), peroxisomal (rxn09453_c0), EC 6.2.1.2, 6.2.1.3
   ATP + CoA + Decanoate => PPi + H+ + AMP + Decanoyl-CoA  (cytosol)

25. fatty-acid--CoA ligase (Iso-C16:1) (rxn10019_c0), EC 6.2.1.2, 6.2.1.3
   ATP + CoA + Fatty acid (Iso-C16:1) <=> PPi + H+ + AMP + Iso-C16:1 CoA  (cytosol)

26. fatty-acid--CoA ligase (anteiso-C17:1) (rxn10020_c0), EC 6.2.1.2, 6.2.1.3
   ATP + CoA + Fatty acid (Anteiso-C17:1) <=> PPi + H+ + AMP + Anteiso-C17:1 CoA  (cytosol)

27. fatty-acid--CoA ligase (Iso-C17:1) (rxn10021_c0), EC 6.2.1.2, 6.2.1.3
   ATP + CoA + Fatty acid (Iso-C17:1) <=> PPi + H+ + AMP + Iso-C17:1 CoA  (cytosol)

28. fatty-acid--CoA ligase (Iso-C14:0) (rxn10404_c0), EC 6.2.1.2, 6.2.1.3
   ATP + CoA + fa1 => PPi + AMP + Iso-C14:0 CoA  (cytosol)

29. fatty-acid--CoA ligase (anteiso-C15:0) (rxn10405_c0), EC 6.2.1.2, 6.2.1.3
   ATP + CoA + fa4 => PPi + AMP + Anteiso-C15:0 CoA  (cytosol)

30. fatty-acid--CoA ligase (Iso-C15:0) (rxn10406_c0), EC 6.2.1.2, 6.2.1.3
   ATP + CoA + fa3 => PPi + AMP + Iso-C15:0 CoA  (cytosol)

31. fatty-acid--CoA ligase (Iso-C16:0) (rxn10407_c0), EC 6.2.1.2, 6.2.1.3
   ATP + CoA + fa6 => PPi + AMP + Iso-C16:0 CoA  (cytosol)

32. fatty-acid--CoA ligase (Iso-C17:0) (rxn10409_c0), EC 6.2.1.2, 6.2.1.3
   ATP + CoA + fa11 => PPi + AMP + Iso-C17:0 CoA  (cytosol)

33. acyl coa transferase (c18:1(c9)) (rxn12282_c0), EC 6.2.1.2, 6.2.1.3
   ATP + CoA + Oleate => PPi + H+ + AMP + cis-octadec-9-enoyl-coa  (cytosol)